D-Glutamine and D-glutamate metabolism in Campylobacter jejuni subsp. jejuni M1
Subsystem of 645464.3 (emmamglass/Bacterial_Pathogens_GENRE_Database), a genome-scale metabolic model of Campylobacter jejuni subsp. jejuni M1. It holds 3 reactions and 3 genes.
The model file names no subsystems; reactions are grouped by the subsystem or pathway that their identifiers have in BiGG, VMH, KEGG or MetaCyc, so a group may be only a fragment of its pathway.
Gene identifiers with a prefix, such as cju:C8J_0996, appear to be sequence matches in KEGG and can belong to other species.

reaction | equation | compartment | EC | gene rule | PMID
rxn02286_c: UDP-N-acetylmuramate:L-alanine ligase (ADP-forming) | UDP-MurNAc + ATP + L-Alanine => ADP + Phosphate + H+ + UDP-N-acetylmuramoyl-L-alanine | cytosol | 6.3.2.8 | cju:C8J_0996 | -
rxn02008_c: UDP-N-acetylmuramoyl-L-alanine:D-glutamate ligase(ADP-forming) | UDP-N-acetylmuramoyl-L-alanine + D-Glutamate + ATP => UDP-N-acetylmuramoyl-L-alanyl-D-glutamate + ADP + Phosphate + H+ | cytosol | 6.3.2.9 | cju:C8J_0407 | -
rxn00193_c: Glutamate Racemase | L-Glutamate <=> D-Glutamate | cytosol | 5.1.1.3 | cju:C8J_1554 | -